A KEGG organism pathway
Organism: Bradyrhizobium sp. SK17 (Prokaryotes > Bacteria > Alphaproteobacteria > Bradyrhizobium)
The steps and any description are KEGG's general ones. This genome's genes are matched to them by orthology.

Genes
  CWS35_11920: molecular chaperone HtpG [K04079]
  CWS35_11775: tRNA-Met [K14230]
  CWS35_12975: tRNA-Met [K14230]
  CWS35_34630: tRNA-Met [K14230]
  CWS35_05980: molecular chaperone DnaK [K04043]
  groL (CWS35_00270): chaperonin GroEL [K04077; EC 5.6.1.7]
  groL (CWS35_30130): chaperonin GroEL [K04077; EC 5.6.1.7]
  CWS35_01285: gamma-glutamylcyclotransferase [K07232; EC 4.3.2.7]

This pathway is Integrated stress response (ISR) signaling pathway - Bradyrhizobium sp. SK17.
KEGG pathway brk04156
Class: Cellular Processes > Cell growth and death
